Transport, solvent extrusion in an organism or community that the file does not name
Subsystem of SRR9206507.asm1 (Gibbons-Lab/2021_microbiome_course_data), a genome-scale metabolic model of an organism or community that the file does not name. It holds 16 reactions and 6 genes.
The model file names no subsystems; reactions are grouped by the subsystem or pathway that their identifiers have in BiGG, VMH, KEGG or MetaCyc, so a group may be only a fragment of its pathway.

1. Ampicilin  transport out via proton antiport TtgABC system  cytoplasmexternal (APCt5)
   Ampicillin [cytosol] + H+ [periplasm] => Ampicillin [extracellular space] + H+ [cytosol]
   Genes: k141_12_303 or (k141_35_35 and k141_62_29 and k141_70_12)

2. Ampicilin  transport out via proton antiport TtgABC system  periplasmexternal (APCt6)
   Ampicillin [periplasm] + H+ [periplasm] => Ampicillin [extracellular space] + H+ [cytosol]
   Genes: k141_12_303 or (k141_35_35 and k141_62_29 and k141_70_12)

3. Chloramphenicol extrusion (CMt2ex)
   Chloramphenicol [cytosol] + H+ [periplasm] => Chloramphenicol [extracellular space] + H+ [cytosol]
   Genes: k141_12_303 or (k141_35_35 and k141_62_29 and k141_70_12)

4. Chloramphenicol extrusion via ABC system (CMtexabc)
   ATP [cytosol] + Chloramphenicol [cytosol] + H2O [cytosol] => ADP [cytosol] + Chloramphenicol [extracellular space] + H+ [cytosol] + Phosphate [cytosol]
   Genes: k141_53_158

5. Formaldehyde extrusion pump (FALDep)
   Formaldehyde [cytosol] + H+ [periplasm] => Formaldehyde [extracellular space] + H+ [cytosol]
   Genes: k141_35_35 and k141_62_29 and k141_70_12

6. Formaldehyde extrusion  pp (FALDtpp2)
   Formaldehyde [cytosol] + H+ [periplasm] => Formaldehyde [periplasm] + H+ [cytosol]
   Genes: k141_64_131

7. Indole transport out via proton antiport  cytosolexternal (INDOLEt5)
   H+ [periplasm] + Indole [cytosol] => H+ [cytosol] + Indole [extracellular space]
   Genes: k141_12_303 or (k141_35_35 and k141_62_29 and k141_70_12)

8. Indole transport out via proton antiport  periplasmexternal (INDOLEt6)
   H+ [periplasm] + Indole [periplasm] => H+ [cytosol] + Indole [extracellular space]
   Genes: k141_12_303 or (k141_35_35 and k141_62_29 and k141_70_12)

9. M xylene  transport out via proton antiport  cytosolexternal (MXYLt5)
   H+ [periplasm] + M-Xylene [cytosol] => H+ [cytosol] + M-Xylene [extracellular space]
   Genes: k141_12_303 or (k141_35_35 and k141_62_29 and k141_70_12)

10. M xylene transport out via proton antiport  periplasmexternal (MXYLt6)
   H+ [periplasm] + M-Xylene [periplasm] => H+ [cytosol] + M-Xylene [extracellular space]
   Genes: k141_12_303 or (k141_35_35 and k141_62_29 and k141_70_12)

11. Phenylethanol extrusiont via ABC system (PEALtabc)
   ATP [cytosol] + H2O [cytosol] + Phenylethyl alcohol [cytosol] => ADP [cytosol] + H+ [cytosol] + Phenylethyl alcohol [extracellular space] + Phosphate [cytosol]
   Genes: k141_53_158

12. P xylene  transport out via proton antiport  cytosolexternal (PXYLt5)
   H+ [periplasm] + P-methyltoluene [cytosol] => H+ [cytosol] + P-methyltoluene [extracellular space]
   Genes: k141_12_303 or (k141_35_35 and k141_62_29 and k141_70_12)

13. P xylene transport out via proton antiport  periplasmexternal (PXYLt6)
   H+ [periplasm] + P-methyltoluene [periplasm] => H+ [cytosol] + P-methyltoluene [extracellular space]
   Genes: k141_12_303 or (k141_35_35 and k141_62_29 and k141_70_12)

14. Toluene  transport out via proton antiport  cytosolexternal (TOLt5)
   H+ [periplasm] + Toluene [cytosol] => H+ [cytosol] + Toluene [extracellular space]
   Genes: k141_12_303 or (k141_35_35 and k141_62_29 and k141_70_12)

15. Toluene transport out via proton antiport  periplasmexternal (TOLt6)
   H+ [periplasm] + Toluene [periplasm] => H+ [cytosol] + Toluene [extracellular space]
   Genes: k141_12_303 or (k141_35_35 and k141_62_29 and k141_70_12)

16. Tetracycline transport via TtgABC  system (TTRCYCt5)
   H+ [periplasm] + Tetracycline [cytosol] => H+ [cytosol] + Tetracycline [extracellular space]
   Genes: k141_12_303 or (k141_35_35 and k141_62_29 and k141_70_12)